One subsystem of AGORA2 Streptococcus pneumoniae GA41317, a genome-scale metabolic model of Streptococcus pneumoniae GA41317, version 2.01: 23 reactions and 17 genes.

1. 4-amino-4-deoxychorismate synthase, EC 2.6.1.85
   chorismate + L-glutamine -> 4-amino-4-deoxychorismate + L-glutamate  (cytosol)
   Genes: 760810.3.1791_21.peg or 760810.3.676_22.peg

2. 4-aminobenzoate synthase, EC 4.1.3.38
   4-amino-4-deoxychorismate -> 4-Aminobenzoate + H+ + Pyruvate  (cytosol)
   Genes: 760810.3.676_22.peg

3. dihydropteroate synthase, EC 2.5.1.15
   2-Amino-4-hydroxy-6-hydroxymethyl-7,8-dihydropteridine + 4-Aminobenzoate -> Dihydropteroate + H2O  (cytosol)
   Genes: SPAR69_RS04965

4. dihydrofolate synthase, EC 6.3.2.12
   ATP + Dihydropteroate + L-glutamate -> ADP + 7,8-Dihydrofolate + H+ + phosphate  (cytosol)
   Genes: 760810.3.225_11_19.peg or 760810.3.319_11_19.peg

5. dihydrofolate reductase, EC 1.5.1.3
   7,8-Dihydrofolate + NADP+ <-> Folate + NADPH  (cytosol)
   Genes: SPAR69_RS10685

6. Dihydrofolate Reductase, EC 1.5.1.3
   7,8-Dihydrofolate + H+ + NADPH <-> NADP+ + 5,6,7,8-Tetrahydrofolate  (cytosol)
   Genes: 760810.3.1562_12.peg

7. TetrahydrofolateL-glutamate gamma-ligase (ADP-forming), EC 6.3.2.17
   ATP + L-glutamate + 5,6,7,8-Tetrahydrofolate -> ADP + H+ + phosphate + Tetrahydrofolyl-[Glu](2)  (cytosol)
   Genes: 760810.3.225_11_19.peg or 760810.3.319_11_19.peg

8. Formate-Tetrahydrofolate Ligase, EC 6.3.2.17
   ATP + Formate + 5,6,7,8-Tetrahydrofolate -> 10-Formyltetrahydrofolate + ADP + phosphate  (cytosol)
   Genes: SPAR69_RS09105

9. Folylpolyglutamate Synthetase (10Fthf), EC 6.3.2.17
   10-Formyltetrahydrofolate + ATP + 4 L-glutamate -> 10-formyltetrahydrofolate-[Glu](5) + ADP + 3 H2O + H+ + phosphate  (cytosol)
   Genes: (SPAR69_RS04970 or SPAR69_RS04505) and (SPAR69_RS04505 or SPAR69_RS04970)

10. Methenyltetrahydrofolate Cyclohydrolase, EC 3.5.4.9
   H2O + 5,10-Methenyltetrahydrofolate <-> 10-Formyltetrahydrofolate + H+  (cytosol)
   Genes: SPAR69_RS09105 or (SPAR69_RS07215 and SPAR69_RS07215)

11. dihydropteroate synthase, EC 2.5.1.15
   2-Amino-4-hydroxy-6-hydroxymethyl-7,8-dihydropteridine diphosphate + 4-Aminobenzoate -> Dihydropteroate + Diphosphate  (cytosol)
   Genes: 760810.3.318.peg

12. Meso-diaminopimelate D-dehydrogenase, EC 1.4.1.16
   meso-2,6-Diaminoheptanedioate + H2O + NADP+ <-> H+ + L-2-Amino-6-oxopimelate + NADPH + Ammonium  (cytosol)
   Genes: 760810.3.1953.peg

13. Dihydroneopterin triphosphate pyrophosphatase, EC 3.6.1.-
   7,8-dihydroneopterin 3-triphosphate(4-) + H2O -> Dihydroneopterin monophosphate + H+ + Diphosphate  (cytosol)

14. Dihydroneopterin monophosphate dephosphorylase, EC 3.6.1.-
   Dihydroneopterin monophosphate + H2O -> Dihydroneopterin + phosphate  (cytosol)

15. dihydroneopterin aldolase, EC 4.1.2.25
   Dihydroneopterin -> 2-Amino-4-hydroxy-6-hydroxymethyl-7,8-dihydropteridine + glycolaldehyde  (cytosol)
   Genes: 760810.3.321_7.peg

16. 2-amino-4-hydroxy-6-hydroxymethyldihydropteridine diphosphokinase, EC 2.7.6.3
   2-Amino-4-hydroxy-6-hydroxymethyl-7,8-dihydropteridine + ATP -> 2-Amino-4-hydroxy-6-hydroxymethyl-7,8-dihydropteridine diphosphate + AMP + H+  (cytosol)
   Genes: 760810.3.321_7.peg

17. 5-Formethyltetrahydrofolate Cyclo-Ligase, EC 6.3.3.2
   5-formyltetrahydrofolate(2-) + ATP -> ADP + 5,10-Methenyltetrahydrofolate + phosphate  (cytosol)
   Genes: SPAR69_RS13355

18. Methylenetetrahydrofolate Dehydrogenase (NADP), EC 1.5.1.5
   5,10-Methylenetetrahydrofolate + NADP+ <-> 5,10-Methenyltetrahydrofolate + NADPH  (cytosol)
   Genes: SPAR69_RS07215 and SPAR69_RS07215

19. methylenetetrahydrofolate reductase NADPH2, EC 1.5.1.20
   5-Methyltetrahydrofolate + NADP+ <-> 2 H+ + 5,10-Methylenetetrahydrofolate + NADPH  (cytosol)
   Genes: SPAR69_RS06190

20. GTP 7, 8-8, 9-Dihydrolase, EC 3.5.4.16
   GTP + H2O -> Formamidopyrimidine nucleoside triphosphate  (cytosol)
   Genes: SPAR69_RS04975

21. Formamidopyrimidine Nucleoside Triphosphate 7, 8-8, 9-Dihydrolase, EC 3.5.4.16
   Formamidopyrimidine nucleoside triphosphate + H2O -> 2,5-Diaminopyrimidine nucleoside triphosphate + Formate + H+  (cytosol)
   Genes: SPAR69_RS04975

22. GTP 7, 8-8, 9-Dihydrolase, EC 3.5.4.16
   2,5-Diaminopyrimidine nucleoside triphosphate -> 2,5-Diamino-6-(5-triphosphoryl-3,4-trihydroxy-2-oxopentyl)- amino-4-oxopyrimidine  (cytosol)
   Genes: SPAR69_RS04975

23. 2-Amino-4-Hydroxy-6- (Erythro-1, 2, 3-Trihydroxypropyl) Dihydropteridine Triphosphate 7, 8-8, 9-Dihydrolase, EC 3.5.4.16
   7,8-dihydroneopterin 3-triphosphate(4-) + H2O -> 2,5-Diamino-6-(5-triphosphoryl-3,4-trihydroxy-2-oxopentyl)- amino-4-oxopyrimidine  (cytosol)
   Genes: SPAR69_RS04975

Subsystem: Folate metabolism